Pyrimidine metabolism in Zea mays
Subsystem of Saha2011- Genome-scale metabolic network of Zea mays (iRS1563) (LucianaMartins26/DielModels), a genome-scale metabolic model of Zea mays. It holds 76 reactions and 42 genes.
The model file names no subsystems; reactions are grouped by the subsystem or pathway that their identifiers have in BiGG, VMH, KEGG or MetaCyc, so a group may be only a fragment of its pathway.

reaction | equation | compartment | EC | gene rule | PMID
R00156_p_Day: ATP:UDP phosphotransferase | ATP Day + UDP Day ⇌ ADP Day + UTP Day + H+ Day | periplasm Day | - | - | -
R00511_c_Day: Cytidine-5'-monophosphate phosphohydrolase | H2O Day + CMP Day → Orthophosphate Day + Cytidine Day | cytoplasm Day | - | LOC100217128 or LOC100217128 or LOC100274592 | -
R00512_c_Day: ATP:CMP phosphotransferase | ATP Day + CMP Day ⇌ ADP Day + H+ Day + CDP Day | cytoplasm Day | - | GRMZM2G163338 and LOC100217128 and LOC100274592 and LOC100191657 | -
R00156_c_Day: ATP:UDP phosphotransferase | ATP Day + UDP Day ⇌ ADP Day + UTP Day + H+ Day | cytoplasm Day | - | LOC100126901 | -
R00571_c_Day: UTP:ammonia ligase (ADP-forming) | ATP Day + NH3 Day + UTP Day → ADP Day + Orthophosphate Day + CTP Day | cytoplasm Day | - | LOC100279549 or LOC100279549 or LOC100279549 or LOC100279549 | -
R00570_c_Day: ATP:CDP phosphotransferase | ATP Day + CDP Day ⇌ ADP Day + CTP Day + H+ Day | cytoplasm Day | - | opr2 | -
R00158_c_Day: ATP:UMP phosphotransferase | ATP Day + UMP Day ⇌ ADP Day + UDP Day + H+ Day | cytoplasm Day | - | LOC541986 | -
R02018_c_Day: 2'-Deoxyuridine 5'-diphosphate:oxidized-thioredoxin", "2'-oxidoreductase | UDP Day + Thioredoxin Day → H2O Day + Thioredoxin disulfide Day + dUDP Day | cytoplasm Day | - | LOC100283183 | -
R02016_c_Day: NADPH:oxidized-thioredoxin oxidoreductase | NADPH Day + H+ Day + Thioredoxin disulfide Day → NADP+ Day + Thioredoxin Day | cytoplasm Day | - | LOC100272744 or LOC100272744 or LOC100272744 | -
R02024_c_Day: 2'-Deoxycytidine diphosphate:oxidized-thioredoxin 2'-oxidoreductase | CDP Day + Thioredoxin Day → H2O Day + Thioredoxin disulfide Day + dCDP Day | cytoplasm Day | - | LOC100273780 | -
R02326_c_Day: ATP:dCDP phosphotransferase | ATP Day + dCDP Day ⇌ ADP Day + H+ Day + dCTP Day | cytoplasm Day | - | - | -
R00964_c_Day: ATP:uridine 5'-phosphotransferase | ADP Day + 2 H+ Day + UMP Day → ATP Day + Uridine Day | cytoplasm Day | - | LOC103651195 or LOC103651195 | -
R00965_c_Day: orotidine-5'-phosphate carboxy-lyase (UMP-forming) | H+ Day + Orotidine 5'-phosphate Day → CO2 Day + UMP Day | cytoplasm Day | - | LOC542093 | -
R00963_c_Day: Uridine 5'-monophosphate phosphohydrolase | H2O Day + UMP Day → Orthophosphate Day + Uridine Day | cytoplasm Day | - | GRMZM2G125268 or LOC100382449 | -
R00966_c_Day: UMP:diphosphate phospho-alpha-D-ribosyltransferase | Diphosphate Day + UMP Day ⇌ Uracil Day + 5-Phospho-alpha-D-ribose 1-diphosphate Day | cytoplasm Day | - | LOC100384368 | -
R00977_c_Day: 5,6-Dihydrouracil:NAD+ oxidoreductase | NAD+ Day + 5,6-Dihydrouracil Day ⇌ NADH Day + H+ Day + Uracil Day | cytoplasm Day | - | LOC100272767 | -
R01663_c_Day: dCMP aminohydrolase | H2O Day + H+ Day + dCMP Day ⇌ NH3 Day + dUMP Day | cytoplasm Day | - | - | -
R00905_c_Day: N-Carbamoyl-beta-alanine amidohydrolase | H2O Day + 3-Ureidopropionate Day ⇌ CO2 Day + NH3 Day + beta-Alanine Day | cytoplasm Day | - | LOC542093 | -
R02485_c_Day: Deoxycytidine aminohydrolase | H2O Day + Deoxycytidine Day ⇌ NH3 Day + Deoxyuridine Day | cytoplasm Day | - | LOC100282855 | -
R02099_c_Day: ATP:deoxyuridine 5'-phosphotransferase | ATP Day + Deoxyuridine Day → ADP Day + 2 H+ Day + dUMP Day | cytoplasm Day | - | LOC100193777 and LOC100193777 | -
R01993_c_Day: (S)-dihydroorotate amidohydrolase | H2O Day + (S)-Dihydroorotate Day ⇌ H+ Day + N-Carbamoyl-L-aspartate Day | cytoplasm Day | - | LOC100286064 and LOC100279839 | -
R02093_c_Day: ATP:dTDP phosphotransferase | ATP Day + dTDP Day ⇌ ADP Day + H+ Day + dTTP Day | cytoplasm Day | - | LOC100279871 or LOC100279871 | -
R02269_c_Day: 5,6-Dihydrouracil amidohydrolase | H+ Day + 3-Ureidopropionate Day → H2O Day + 5,6-Dihydrouracil Day | cytoplasm Day | - | LOC100285661 or LOC100285661 or LOC100382424 or LOC100282107 or LOC100382424 or LOC103652794 or LOC100502333 | -
R02331_c_Day: ATP:dUDP phosphotransferase | ATP Day + dUDP Day ⇌ ADP Day + H+ Day + dUTP Day | cytoplasm Day | - | LOC100272563 | -
R03055_c_Day: 5,6-Dihydrothymine amidohydrolase | H2O Day + 5,6-Dihydrothymine Day ⇌ H+ Day + 3-Ureidoisobutyrate Day | cytoplasm Day | - | - | -
R04666_c_Day: 3-Ureidoisobutyrate amidohydrolase | H2O Day + 3-Ureidoisobutyrate Day → CO2 Day + NH3 Day + 3-Aminoisobutyric acid Day | cytoplasm Day | - | LOC100193643 | -
R02100_c_Day: dUTP nucleotidohydrolase | H2O Day + dUTP Day → Diphosphate Day + H+ Day + dUMP Day | cytoplasm Day | - | LOC100191977 | -
R01870_c_Day: Orotidine-5'-phosphate:diphosphate", 'phospho-alpha-D-ribosyl-transferase | Diphosphate Day + Orotidine 5'-phosphate Day ⇌ 5-Phospho-alpha-D-ribose 1-diphosphate Day + Orotate Day | cytoplasm Day | - | GRMZM2G034143 | -
R01868_c_Day: (S)-dihydroorotate:quinone oxidoreductase | (S)-Dihydroorotate Day + p-Benzoquinone Day ⇌ Orotate Day + p-Benzenediol Day | cytoplasm Day | - | LOC542400 or GRMZM2G386046 or LOC542520 | -
R02101_c_Day: 5,10-Methylenetetrahydrofolate:dUMP C-methyltransferase | 5,10-Methylenetetrahydrofolate Day + dUMP Day ⇌ dTMP Day + Dihydrofolate Day | cytoplasm Day | - | - | -
R02094_c_Day: ATP:dTMP phosphotransferase | ATP Day + dTMP Day → ADP Day + H+ Day + dTDP Day | cytoplasm Day | - | NP_001150303 | -
R02092_c_Day: dTDP phosphohydrolase | H2O Day + dTDP Day → Orthophosphate Day + H+ Day + dTMP Day | cytoplasm Day | - | LOC103649667 | -
R00573_c_Day: UTP:L-glutamine amido-ligase (ADP-forming) | H2O Day + ATP Day + L-Glutamine Day + UTP Day → ADP Day + Orthophosphate Day + L-Glutamate Day + CTP Day + 3 H+ Day | cytoplasm Day | - | LOC100382295 | -
R00575_m_Day: hydrogen-carbonate:L-glutamine amido-ligase (ADP-forming, carbamate-phosphorylating) | H2O Day + 2 ATP Day + L-Glutamine Day + HCO3- Day → 2 ADP Day + Orthophosphate Day + L-Glutamate Day + 4 H+ Day + Carbamoyl phosphate Day | mitochondrion Day | - | LOC100285088 and sm1 and LOC103634467 | -
R01397_c_Day: carbamoyl-phosphate:L-aspartate carbamoyltransferase | L-Aspartate Day + Carbamoyl phosphate Day → Orthophosphate Day + H+ Day + N-Carbamoyl-L-aspartate Day | cytoplasm Day | - | - | -
R01567_c_Day: ATP:thymidine 5'-phosphotransferase | ATP Day + Thymidine Day → ADP Day + 2 H+ Day + dTMP Day | cytoplasm Day | - | - | -
R01664_c_Day: 2'-Deoxycytidine 5'-monophosphate phosphohydrolase | H2O Day + dCMP Day → Orthophosphate Day + Deoxycytidine Day | cytoplasm Day | - | - | -
R01867_c_Day: (S)-Dihydroorotate:oxygen oxidoreductase | Oxygen Day + (S)-Dihydroorotate Day → H2O2 Day + Orotate Day | cytoplasm Day | - | (LOC100191513 and LOC100273293 and LOC100273293 and LOC100191513) or LOC100191513 | -
R00156_p_Night: ATP:UDP phosphotransferase | UDP Night + ATP Night ⇌ UTP Night + ADP Night + H+ Night | periplasm Night | - | - | -
R00511_c_Night: Cytidine-5'-monophosphate phosphohydrolase | CMP Night + H2O Night → Cytidine Night + Orthophosphate Night | cytoplasm Night | - | - | -
R00512_c_Night: ATP:CMP phosphotransferase | ATP Night + CMP Night ⇌ CDP Night + ADP Night + H+ Night | cytoplasm Night | - | - | -
R00156_c_Night: ATP:UDP phosphotransferase | UDP Night + ATP Night ⇌ UTP Night + ADP Night + H+ Night | cytoplasm Night | - | - | -
R00571_c_Night: UTP:ammonia ligase (ADP-forming) | ATP Night + NH3 Night + UTP Night → ADP Night + Orthophosphate Night + CTP Night | cytoplasm Night | - | - | -
R00570_c_Night: ATP:CDP phosphotransferase | ATP Night + CDP Night ⇌ CTP Night + ADP Night + H+ Night | cytoplasm Night | - | - | -
R00158_c_Night: ATP:UMP phosphotransferase | UMP Night + ATP Night ⇌ ADP Night + UDP Night + H+ Night | cytoplasm Night | - | - | -
R02018_c_Night: 2'-Deoxyuridine 5'-diphosphate:oxidized-thioredoxin", "2'-oxidoreductase | UDP Night + Thioredoxin Night → dUDP Night + H2O Night + Thioredoxin disulfide Night | cytoplasm Night | - | - | -
R02016_c_Night: NADPH:oxidized-thioredoxin oxidoreductase | Thioredoxin disulfide Night + NADPH Night + H+ Night → Thioredoxin Night + NADP+ Night | cytoplasm Night | - | - | -
R02024_c_Night: 2'-Deoxycytidine diphosphate:oxidized-thioredoxin 2'-oxidoreductase | CDP Night + Thioredoxin Night → dCDP Night + H2O Night + Thioredoxin disulfide Night | cytoplasm Night | - | - | -
R02326_c_Night: ATP:dCDP phosphotransferase | ATP Night + dCDP Night ⇌ dCTP Night + ADP Night + H+ Night | cytoplasm Night | - | - | -
R00964_c_Night: ATP:uridine 5'-phosphotransferase | ADP Night + 2 H+ Night + UMP Night → ATP Night + Uridine Night | cytoplasm Night | - | - | -
R00965_c_Night: orotidine-5'-phosphate carboxy-lyase (UMP-forming) | Orotidine 5'-phosphate Night + H+ Night → CO2 Night + UMP Night | cytoplasm Night | - | - | -
R00963_c_Night: Uridine 5'-monophosphate phosphohydrolase | H2O Night + UMP Night → Uridine Night + Orthophosphate Night | cytoplasm Night | - | - | -
R00966_c_Night: UMP:diphosphate phospho-alpha-D-ribosyltransferase | Diphosphate Night + UMP Night ⇌ Uracil Night + 5-Phospho-alpha-D-ribose 1-diphosphate Night | cytoplasm Night | - | - | -
R00977_c_Night: 5,6-Dihydrouracil:NAD+ oxidoreductase | 5,6-Dihydrouracil Night + NAD+ Night ⇌ NADH Night + H+ Night + Uracil Night | cytoplasm Night | - | - | -
R01663_c_Night: dCMP aminohydrolase | dCMP Night + H2O Night + H+ Night ⇌ dUMP Night + NH3 Night | cytoplasm Night | - | - | -
R00905_c_Night: N-Carbamoyl-beta-alanine amidohydrolase | 3-Ureidopropionate Night + H2O Night ⇌ CO2 Night + NH3 Night + beta-Alanine Night | cytoplasm Night | - | - | -
R02485_c_Night: Deoxycytidine aminohydrolase | H2O Night + Deoxycytidine Night ⇌ NH3 Night + Deoxyuridine Night | cytoplasm Night | - | - | -
R02099_c_Night: ATP:deoxyuridine 5'-phosphotransferase | Deoxyuridine Night + ATP Night → ADP Night + 2 H+ Night + dUMP Night | cytoplasm Night | - | - | -
R01993_c_Night: (S)-dihydroorotate amidohydrolase | H2O Night + (S)-Dihydroorotate Night ⇌ H+ Night + N-Carbamoyl-L-aspartate Night | cytoplasm Night | - | - | -
R02093_c_Night: ATP:dTDP phosphotransferase | ATP Night + dTDP Night ⇌ dTTP Night + ADP Night + H+ Night | cytoplasm Night | - | - | -
R02269_c_Night: 5,6-Dihydrouracil amidohydrolase | H+ Night + 3-Ureidopropionate Night → H2O Night + 5,6-Dihydrouracil Night | cytoplasm Night | - | - | -
R02331_c_Night: ATP:dUDP phosphotransferase | ATP Night + dUDP Night ⇌ ADP Night + H+ Night + dUTP Night | cytoplasm Night | - | - | -
R03055_c_Night: 5,6-Dihydrothymine amidohydrolase | 5,6-Dihydrothymine Night + H2O Night ⇌ 3-Ureidoisobutyrate Night + H+ Night | cytoplasm Night | - | - | -
R04666_c_Night: 3-Ureidoisobutyrate amidohydrolase | H2O Night + 3-Ureidoisobutyrate Night → 3-Aminoisobutyric acid Night + CO2 Night + NH3 Night | cytoplasm Night | - | - | -
R02100_c_Night: dUTP nucleotidohydrolase | dUTP Night + H2O Night → Diphosphate Night + H+ Night + dUMP Night | cytoplasm Night | - | - | -
R01870_c_Night: Orotidine-5'-phosphate:diphosphate", 'phospho-alpha-D-ribosyl-transferase | Diphosphate Night + Orotidine 5'-phosphate Night ⇌ 5-Phospho-alpha-D-ribose 1-diphosphate Night + Orotate Night | cytoplasm Night | - | - | -
R01868_c_Night: (S)-dihydroorotate:quinone oxidoreductase | (S)-Dihydroorotate Night + p-Benzoquinone Night ⇌ Orotate Night + p-Benzenediol Night | cytoplasm Night | - | - | -
R02101_c_Night: 5,10-Methylenetetrahydrofolate:dUMP C-methyltransferase | 5,10-Methylenetetrahydrofolate Night + dUMP Night ⇌ dTMP Night + Dihydrofolate Night | cytoplasm Night | - | - | -
R02094_c_Night: ATP:dTMP phosphotransferase | ATP Night + dTMP Night → ADP Night + H+ Night + dTDP Night | cytoplasm Night | - | - | -
R02092_c_Night: dTDP phosphohydrolase | dTDP Night + H2O Night → Orthophosphate Night + H+ Night + dTMP Night | cytoplasm Night | - | - | -
R00573_c_Night: UTP:L-glutamine amido-ligase (ADP-forming) | H2O Night + ATP Night + L-Glutamine Night + UTP Night → ADP Night + Orthophosphate Night + L-Glutamate Night + CTP Night + 3 H+ Night | cytoplasm Night | - | - | -
R00575_m_Night: hydrogen-carbonate:L-glutamine amido-ligase (ADP-forming, carbamate-phosphorylating) | H2O Night + 2 ATP Night + L-Glutamine Night + HCO3- Night → Carbamoyl phosphate Night + 2 ADP Night + Orthophosphate Night + L-Glutamate Night + 4 H+ Night | mitochondrion Night | - | - | -
R01397_c_Night: carbamoyl-phosphate:L-aspartate carbamoyltransferase | L-Aspartate Night + Carbamoyl phosphate Night → N-Carbamoyl-L-aspartate Night + Orthophosphate Night + H+ Night | cytoplasm Night | - | - | -
R01567_c_Night: ATP:thymidine 5'-phosphotransferase | Thymidine Night + ATP Night → dTMP Night + ADP Night + 2 H+ Night | cytoplasm Night | - | - | -
R01664_c_Night: 2'-Deoxycytidine 5'-monophosphate phosphohydrolase | H2O Night + dCMP Night → Deoxycytidine Night + Orthophosphate Night | cytoplasm Night | - | - | -
R01867_c_Night: (S)-Dihydroorotate:oxygen oxidoreductase | Oxygen Night + (S)-Dihydroorotate Night → H2O2 Night + Orotate Night | cytoplasm Night | - | - | -